Nicotinate and nicotinamide metabolism in Haemophilus influenzae 2019
Subsystem of 1232659.5 (emmamglass/Bacterial_Pathogens_GENRE_Database), a genome-scale metabolic model of Haemophilus influenzae 2019. It holds 13 reactions and 15 genes.
The model file names no subsystems; reactions are grouped by the subsystem or pathway that their identifiers have in BiGG, VMH, KEGG or MetaCyc, so a group may be only a fragment of its pathway.
Identifiers like hiq:CGSHiGG_02885 are KEGG genes, often of other species, which seem to stand in for this genome's matching genes.

1. Rxnbwi-19.X, EC 2.7.1.23
   ATP + NAD <-> NADP + ADP + H+  (cytosol)
   Genes: hiq:CGSHiGG_02885

2. Nad(P)(+) Transhydrogenase (B-Specific), EC 1.6.1.1, 1.6.1.2, 1.6.1.3
   NAD + NADPH <-> NADH + NADP  (cytosol)
   Genes: hiq:CGSHiGG_00470 or hit:NTHI1802

3. NAD diphosphatase, EC 3.6.1.22, 3.6.1.9
   H2O + NAD -> AMP + 2 H+ + Nicotinamide ribonucleotide  (cytosol)
   Genes: hit:NTHI0591 or hit:NTHI0557

4. Atp:Nicotinamide-Nucleotide Adenylyltransferase, Nucleus, EC 2.7.7.1, 2.7.7.18
   ATP + Nicotinamide ribonucleotide <-> NAD + PPi  (cytosol)
   Genes: hic:NTHIC486_00216 or gdj:Gdia_1083

5. ATP:N-ribosylnicotinamide 5'-phosphotransferase, EC 2.7.1.22
   N-Ribosylnicotinamide + ATP <-> ADP + H+ + Nicotinamide ribonucleotide  (cytosol)
   Genes: hic:NTHIC486_00216

6. Nicotinamide ribonucleotide phosphohydrolase, EC 3.1.3.5
   H2O + Nicotinamide ribonucleotide <-> Phosphate + N-Ribosylnicotinamide  (cytosol)
   Genes: bana:BARAN1_0251 or hit:NTHI0303 or hip:CGSHiEE_04680 or hiw:NTHI477_00146 or hiu:HIB_08310

7. N-Ribosylnicotinamide:orthophosphate ribosyltransferase, EC 2.4.2.1
   Phosphate + N-Ribosylnicotinamide <-> Nicotinamide + H+ + Ribose 1-phosphate  (cytosol)
   Genes: hiq:CGSHiGG_05840

8. Nicotinate D-ribonucleoside:orthophosphate ribosyltransferase, EC 2.4.2.1
   Nicotinate D-ribonucleoside + Phosphate <-> Niacin + H+ + Ribose 1-phosphate  (cytosol)
   Genes: hiq:CGSHiGG_05840

9. Nicotinate Phosphoribosyltransferase, EC 2.4.2.11
   PPi + Nicotinate ribonucleotide <-> PRPP + Niacin  (cytosol)
   Genes: aaxa:NCTC10138_01451

10. Quinolinate Synthase, EC 2.5.1.72
   Iminoaspartate + Glycerone-phosphate -> Quinolinate + 2 H2O + Phosphate + H+  (cytosol)
   Genes: saga:M5M_19155

11. Atp:Nicotinamide-Nucleotide Adenylyltransferase, Nucleus, EC 2.7.7.1, 2.7.7.18
   Nicotinate ribonucleotide + ATP -> Deamido-NAD + PPi  (cytosol)
   Genes: hic:NTHIC486_00216 or gdj:Gdia_1083

12. Deamino-NAD+ nucleotidohydrolase, EC 3.6.1.22, 3.6.1.9
   H2O + Deamido-NAD <-> AMP + 2 H+ + Nicotinate ribonucleotide  (cytosol)
   Genes: hit:NTHI0591 or hit:NTHI0557

13. Nicotinate D-ribonucleotide phosphohydrolase, EC 3.1.3.5
   H2O + Nicotinate ribonucleotide -> Nicotinate D-ribonucleoside + Phosphate  (cytosol)
   Genes: bana:BARAN1_0251 or hit:NTHI0303 or hip:CGSHiEE_04680 or hiw:NTHI477_00146 or hiu:HIB_08310

Genes: hic:NTHIC486_00216, gdj:Gdia_1083, bana:BARAN1_0251, hit:NTHI0303, hip:CGSHiEE_04680, hiw:NTHI477_00146, hiu:HIB_08310, hiq:CGSHiGG_02885, hiq:CGSHiGG_00470, hit:NTHI1802, hiq:CGSHiGG_05840, hit:NTHI0591, hit:NTHI0557, aaxa:NCTC10138_01451, saga:M5M_19155